One subsystem of AGORA2 Clostridioides difficile M68, a genome-scale metabolic model of Clostridioides difficile M68, version 2.01: 6 reactions and 12 genes.

1. UDP-apiose:apigenin 7-O-beta-D-glucoside 2-O-beta-D-apiofuranosyltransferase
   Apigenin 7-O-beta-D-glucoside + UDP-apiose ⇌ Apigenin 7-O-[beta-D-apiosyl-(1->2)-beta-D-glucoside] + H+ + UDP  (cytosol)
   Genes: CDM68_RS14430

2. a-galactosidase (stachyose), EC 3.2.1.22
   H2O + Stachyose ⇌ D-Galactose + Raffinose  (cytosol)

3. raffinose hydrolyzing enzyme, EC 3.2.1.26
   H2O + Raffinose → D-Fructose + Melibiose  (cytosol)
   Genes: CDM68_RS09465 or CDM68_RS09460

4. a-galactosidase (melibiose), EC 3.2.1.22
   H2O + Melibiose → D-Galactose + D-glucose  (cytosol)

5. sucrose hydrolyzing enzyme, EC 3.2.1.26
   H2O + Sucrose → D-Fructose + D-glucose  (cytosol)
   Genes: CDM68_RS15585 or CDM68_RS13235 or WP_003427251.1 or WP_003431128.1 or CDM68_RS15195

6. Vicianin hydrolase
   Benzaldehyde cyanohydrin + Vicianose ⇌ H2O + (R)-Vicianin  (cytosol)
   Genes: CDM68_RS12890 or CDM68_RS15430 or CDM68_RS04685 or CDM68_RS06680

Genes: CDM68_RS14430, CDM68_RS09465, CDM68_RS09460, CDM68_RS15585, CDM68_RS13235, WP_003427251.1, WP_003431128.1, CDM68_RS15195, CDM68_RS12890, CDM68_RS15430, CDM68_RS04685, CDM68_RS06680

Subsystem: Plant polysaccharide degradation